Saccha (anicetdji/metabolic-modelling): Metabolite Repair
Organism: Escherichia coli str. K-12 substr. MG1655
8 reactions and 2 genes.
The model file names no subsystems; reactions are grouped by the subsystem or pathway that their identifiers have in BiGG, VMH, KEGG or MetaCyc, so a group may be only a fragment of its pathway.

reaction | equation | compartment | EC | gene rule | PMID
NADHHR: NADH hydratase | H2O + NADH → (R)-NADHX | cytosol | - | gapA (can also be spontaneous) | -
NADHXE: NADHX epimerase | Adenosine 5'-(3-{5-[(2S)-5-carbamoyl-2-hydroxy-3,4-dihydropyridin-1-yl]-5-deoxy-?-D-ribofuranosyl} dihydrogen diphosphate) ⇌ (R)-NADHX | cytosol | - | nnr | -
NADHHS: NADH hydratase | H2O + NADH → Adenosine 5'-(3-{5-[(2S)-5-carbamoyl-2-hydroxy-3,4-dihydropyridin-1-yl]-5-deoxy-?-D-ribofuranosyl} dihydrogen diphosphate) | cytosol | - | gapA (can also be spontaneous) | -
NADHXD: NADHX dehydratase | ADP + Adenosine 5'-(3-{5-[(2S)-5-carbamoyl-2-hydroxy-3,4-dihydropyridin-1-yl]-5-deoxy-?-D-ribofuranosyl} dihydrogen diphosphate) → AMP + H+ + NADH + Phosphate | cytosol | - | nnr | -
NADPHHR: NADPH hydratase | H2O + NADPH → (R)-NADPHX | cytosol | - | gapA (can also be spontaneous) | -
NADPHXE: NADPHX epimerase | (R)-NADPHX ⇌ (S)-NADPHX | cytosol | - | nnr | -
NADPHXD: NADPHX dehydratase | ADP + (S)-NADPHX → AMP + H+ + NADPH + Phosphate | cytosol | - | nnr | -
NADPHHS: NADPH hydratase | H2O + NADPH → (S)-NADPHX | cytosol | - | gapA (can also be spontaneous) | -

Genes: gapA, nnr